Pathway: Microbial metabolism in diverse environments - Suncus etruscus (white-toothed pygmy shrew)
KEGG pathway setr01120
Organism: Suncus etruscus (white-toothed pygmy shrew) (Eukaryotes > Animals > Mammals > Eulipotyphla)
The steps and any description are KEGG's general ones. This genome's genes are matched to them by orthology.
Class: Pathway map

Pentose phosphate pathway (Pentose phosphate cycle) (module M00004, complete in this genome):
(1) beta-D-Glucose 6-phosphate <=> D-Glucono-1,5-lactone 6-phosphate. beta-D-Glucose 6-phosphate + NADP+ <=> D-Glucono-1,5-lactone 6-phosphate + NADPH + H+ (R02736, EC 1.1.1.363, 1.1.1.49). Catalysed by glucose-6-phosphate 1-dehydrogenase: G6PD (125999075), 126024068. Alternatively: beta-D-Glucose 6-phosphate + NAD+ <=> D-Glucono-1,5-lactone 6-phosphate + NADH + H+ (R10907, EC 1.1.1.363). Catalysed by glucose-6-phosphate 1-dehydrogenase: G6PD, 126024068.
(2) D-Glucono-1,5-lactone 6-phosphate <=> 6-Phospho-D-gluconate. D-Glucono-1,5-lactone 6-phosphate + H2O <=> 6-Phospho-D-gluconate (R02035, EC 3.1.1.31). Catalysed by 6-phosphogluconolactonase: PGLS (126029453).
(3) 6-Phospho-D-gluconate <=> D-Ribulose 5-phosphate. 6-Phospho-D-gluconate + NADP+ <=> D-Ribulose 5-phosphate + CO2 + NADPH + H+ (R01528, EC 1.1.1.44). Catalysed by 6-phosphogluconate dehydrogenase: PGD (126011532). Alternatively: 6-Phospho-D-gluconate + NAD+ <=> D-Ribulose 5-phosphate + CO2 + NADH + H+ (R10221, EC 1.1.1.343). Catalysed by 6-phosphogluconate dehydrogenase: PGD.
(4) D-Ribulose 5-phosphate <=> D-Xylulose 5-phosphate (R01529, EC 5.1.3.1). Catalysed by ribulose-phosphate 3-epimerase: RPE (126023796).
(5) From the product of step 3: D-Ribulose 5-phosphate <=> D-Ribose 5-phosphate. D-Ribose 5-phosphate <=> D-Ribulose 5-phosphate (R01056, EC 5.3.1.6). Catalysed by ribose 5-phosphate isomerase A: RPIA (126024505).
(6) D-Ribose 5-phosphate + D-Xylulose 5-phosphate <=> Sedoheptulose 7-phosphate + D-Glyceraldehyde 3-phosphate. Sedoheptulose 7-phosphate + D-Glyceraldehyde 3-phosphate <=> D-Ribose 5-phosphate + D-Xylulose 5-phosphate (R01641, EC 2.2.1.1). Catalysed by transketolase: TKTL1 (125998957), TKTL2 (126004420), TKT (126013207).
(7) Sedoheptulose 7-phosphate + D-Glyceraldehyde 3-phosphate <=> D-Erythrose 4-phosphate + D-Fructose 6-phosphate (R08575, EC 2.2.1.2). Catalysed by transaldolase: 125995098, TALDO1 (126019070).
(8) D-Erythrose 4-phosphate + D-Xylulose 5-phosphate <=> D-Fructose 6-phosphate + D-Glyceraldehyde 3-phosphate. D-Fructose 6-phosphate + D-Glyceraldehyde 3-phosphate <=> D-Erythrose 4-phosphate + D-Xylulose 5-phosphate (R01067, EC 2.2.1.1). Catalysed by transketolase: TKTL1, TKTL2, TKT.
(9) D-Fructose 6-phosphate <=> alpha-D-Glucose 6-phosphate. alpha-D-Glucose 6-phosphate <=> D-Fructose 6-phosphate (R13199, EC 5.3.1.9). Catalysed by glucose-6-phosphate isomerase: GPI (126027608).
(10) alpha-D-Glucose 6-phosphate <=> beta-D-Glucose 6-phosphate (R02739, EC 5.3.1.9). Catalysed by glucose-6-phosphate isomerase: GPI.

Reductive pentose phosphate cycle (Calvin cycle) (module M00165, partly present):
(1) CO2 + D-Ribulose 1,5-bisphosphate <=> 3-Phospho-D-glycerate. Reaction R00024. No gene is listed for this step.
(2) 3-Phospho-D-glycerate <=> 3-Phospho-D-glyceroyl phosphate. ATP + 3-Phospho-D-glycerate <=> ADP + 3-Phospho-D-glyceroyl phosphate (R01512, EC 2.7.2.3). Catalysed by phosphoglycerate kinase: PGK2 (125996439), PGK1 (125998581).
(3) 3-Phospho-D-glyceroyl phosphate <=> D-Glyceraldehyde 3-phosphate. D-Glyceraldehyde 3-phosphate + Orthophosphate + NAD+ <=> 3-Phospho-D-glyceroyl phosphate + NADH + H+ (R01061, EC 1.2.1.12). Catalysed by glyceraldehyde 3-phosphate dehydrogenase (phosphorylating): GAPDH (126006595), 126009349, 126020027, 126026010.
(4) D-Glyceraldehyde 3-phosphate <=> Glycerone phosphate (R01015, EC 5.3.1.1). Catalysed by triosephosphate isomerase (TIM): TPI1 (126006610).
(5) D-Glyceraldehyde 3-phosphate + Glycerone phosphate <=> D-Fructose 1,6-bisphosphate. D-Fructose 1,6-bisphosphate <=> Glycerone phosphate + D-Glyceraldehyde 3-phosphate (R01068, EC 4.1.2.13). Catalysed by fructose-bisphosphate aldolase, class I: ALDOB (126003824), ALDOC (126006808), ALDOA (126029529).
(6) D-Fructose 1,6-bisphosphate <=> D-Fructose 6-phosphate. D-Fructose 1,6-bisphosphate + H2O <=> D-Fructose 6-phosphate + Orthophosphate (R00762, EC 3.1.3.11). Catalysed by fructose-1,6-bisphosphatase I: FBP2 (126006752), FBP1 (126006801).
(7) D-Fructose 6-phosphate + D-Glyceraldehyde 3-phosphate <=> D-Erythrose 4-phosphate + D-Xylulose 5-phosphate. Reaction R01067 (TKTL1, TKTL2, TKT), as in step 8 of module M00004.
(8) D-Erythrose 4-phosphate + Glycerone phosphate <=> Sedoheptulose 1,7-bisphosphate. Sedoheptulose 1,7-bisphosphate <=> Glycerone phosphate + D-Erythrose 4-phosphate (R01829, EC 4.1.2.13). Catalysed by fructose-bisphosphate aldolase, class I: ALDOB, ALDOC, ALDOA.
(9) From the product of step 7: D-Erythrose 4-phosphate + D-Fructose 6-phosphate <=> Sedoheptulose 7-phosphate + D-Glyceraldehyde 3-phosphate. Reaction R08575 (125995098, TALDO1), as in step 7 of module M00004.
(10) From the product of step 8: Sedoheptulose 1,7-bisphosphate <=> Sedoheptulose 7-phosphate. Reaction R01845. No gene is listed for this step.
(11) Sedoheptulose 7-phosphate + D-Glyceraldehyde 3-phosphate <=> D-Ribose 5-phosphate + D-Xylulose 5-phosphate. Reaction R01641 (TKTL1, TKTL2, TKT), as in step 6 of module M00004.
(12) D-Ribose 5-phosphate <=> D-Ribulose 5-phosphate. Reaction R01056 (RPIA), as in step 5 of module M00004.
(13) From the product of step 11: D-Xylulose 5-phosphate <=> D-Ribulose 5-phosphate. Reaction R01529 (RPE), as in step 4 of module M00004.
(14) D-Ribulose 5-phosphate <=> D-Ribulose 1,5-bisphosphate. Reaction R01523. No gene is listed for this step.

Further reactions:
Acetyl-CoA <=> Malonyl-CoA. ATP + Acetyl-CoA + HCO3- <=> ADP + Orthophosphate + Malonyl-CoA (R00742, EC 6.4.1.2). Catalysed by acetyl-CoA carboxylase / biotin carboxylase 2: ACACB (126031109); acetyl-CoA carboxylase / biotin carboxylase 1: ACACA (126007770).
3-Hydroxypropionyl-CoA <=> Propenoyl-CoA. 3-Hydroxypropionyl-CoA <=> Propenoyl-CoA + H2O (R03045, EC 4.2.1.17). Catalysed by enoyl-CoA hydratase: ECHS1 (126033579); enoyl-CoA hydratase / 3-hydroxyacyl-CoA dehydrogenase / 3,2-trans-enoyl-CoA isomerase: EHHADH (126012106); enoyl-CoA hydratase / long-chain 3-hydroxyacyl-CoA dehydrogenase: HADHA (126024031).
Propanoyl-CoA <=> (S)-Methylmalonyl-CoA. ATP + Propanoyl-CoA + HCO3- <=> ADP + Orthophosphate + (S)-Methylmalonyl-CoA (R01859, EC 6.4.1.3). Catalysed by propionyl-CoA carboxylase alpha subunit: PCCA (126016090); propionyl-CoA carboxylase beta subunit: PCCB (126012150).
(S)-Methylmalonyl-CoA <=> (R)-Methylmalonyl-CoA. (R)-Methylmalonyl-CoA <=> (S)-Methylmalonyl-CoA (R02765, EC 5.1.99.1). Catalysed by methylmalonyl-CoA/ethylmalonyl-CoA epimerase: 125999473, MCEE (126021848).
(R)-Methylmalonyl-CoA <=> Succinyl-CoA (R00833, EC 5.4.99.2). Catalysed by methylmalonyl-CoA mutase: MMUT (125996396).
Succinate <=> Fumarate. Quinone + Succinate <=> Hydroquinone + Fumarate (R02164, EC 1.3.5.1). Catalysed by succinate dehydrogenase (ubiquinone) flavoprotein subunit: SDHA (126000779); succinate dehydrogenase (ubiquinone) iron-sulfur subunit: 126000960, SDHB (126006611), 126024081; succinate dehydrogenase (ubiquinone) cytochrome b560 subunit: SDHC (126014166); succinate dehydrogenase (ubiquinone) membrane anchor subunit: 126011325, SDHD (126016153), 126027455.
Fumarate <=> (S)-Malate. (S)-Malate <=> Fumarate + H2O (R01082, EC 4.2.1.2). Catalysed by fumarate hydratase, class II: FH (126013409).
Crotonoyl-CoA <=> (S)-3-Hydroxybutanoyl-CoA. (S)-3-Hydroxybutanoyl-CoA <=> Crotonoyl-CoA + H2O (R03026, EC 4.2.1.17). Catalysed by enoyl-CoA hydratase: ECHS1; enoyl-CoA hydratase / 3-hydroxyacyl-CoA dehydrogenase / 3,2-trans-enoyl-CoA isomerase: EHHADH; enoyl-CoA hydratase / long-chain 3-hydroxyacyl-CoA dehydrogenase: HADHA.
(S)-3-Hydroxybutanoyl-CoA <=> Acetoacetyl-CoA. (S)-3-Hydroxybutanoyl-CoA + NAD+ <=> Acetoacetyl-CoA + NADH + H+ (R01975, EC 1.1.1.35). Catalysed by 3-hydroxyacyl-CoA dehydrogenase: HADH (126027902); enoyl-CoA hydratase / 3-hydroxyacyl-CoA dehydrogenase / 3,2-trans-enoyl-CoA isomerase: EHHADH.
Acetoacetyl-CoA <=> Acetyl-CoA. 2 Acetyl-CoA <=> CoA + Acetoacetyl-CoA (R00238, EC 2.3.1.9). Catalysed by acetyl-CoA C-acetyltransferase: ACAT2 (125996441), ACAT1 (126016460).
Pyruvate <=> Oxaloacetate. ATP + Pyruvate + HCO3- <=> ADP + Orthophosphate + Oxaloacetate (R00344, EC 6.4.1.1). Catalysed by pyruvate carboxylase: PC (126018093).
Oxaloacetate <=> (S)-Malate. (S)-Malate + NAD+ <=> Oxaloacetate + NADH + H+ (R00342, EC 1.1.1.37). Catalysed by malate dehydrogenase: 126011292, MDH1 (126024356); malate dehydrogenase: MDH2 (126029579).
2-Oxoglutarate <=> Isocitrate. Isocitrate + NADP+ <=> 2-Oxoglutarate + CO2 + NADPH + H+ (R00267, EC 1.1.1.42). Catalysed by isocitrate dehydrogenase: IDH1 (126020956), IDH2 (126022953).
Isocitrate <=> cis-Aconitate. Isocitrate <=> cis-Aconitate + H2O (R01900, EC 4.2.1.3). Catalysed by aconitate hydratase: ACO2 (126006214), ACO1 (126008886).
cis-Aconitate <=> Citrate. Citrate <=> cis-Aconitate + H2O (R01325, EC 4.2.1.3). Catalysed by aconitate hydratase: ACO2, ACO1.
Citrate <=> Acetyl-CoA. ATP + Citrate + CoA <=> ADP + Orthophosphate + Acetyl-CoA + Oxaloacetate (R00352, EC 2.3.3.8). Catalysed by ATP citrate (pro-S)-lyase: ACLY (126020170).
(2S)-Ethylmalonyl-CoA <=> (2R)-Ethylmalonyl-CoA (R09979, EC 5.1.99.1). Catalysed by methylmalonyl-CoA/ethylmalonyl-CoA epimerase: 125999473, MCEE.
Oxaloacetate + Acetyl-CoA <=> Citrate. Citrate + CoA <=> Acetyl-CoA + H2O + Oxaloacetate (R00351, EC 2.3.3.1). Catalysed by citrate synthase: CS (126022975).
Isocitrate <=> Oxalosuccinate. Isocitrate + NADP+ <=> Oxalosuccinate + NADPH + H+ (R01899, EC 1.1.1.42). Catalysed by isocitrate dehydrogenase: IDH1, IDH2.
Oxalosuccinate <=> 2-Oxoglutarate. Oxalosuccinate <=> 2-Oxoglutarate + CO2 (R00268, EC 1.1.1.42). Catalysed by isocitrate dehydrogenase: IDH1, IDH2.
2-Oxoglutarate <=> L-Glutamate. L-Glutamate + NADP+ + H2O <=> 2-Oxoglutarate + Ammonia + NADPH + H+ (R00248, EC 1.4.1.3). Catalysed by glutamate dehydrogenase (NAD(P)+): GLUD1 (126033391).
Glutaryl-CoA <=> Crotonoyl-CoA. Glutaryl-CoA + Electron-transferring flavoprotein <=> Crotonoyl-CoA + Reduced electron-transferring flavoprotein + CO2 (R02488, EC 1.3.8.6). Catalysed by glutaryl-CoA dehydrogenase: GCDH (126030250).
L-2-Aminoadipate <=> 2-Oxoadipate. L-2-Aminoadipate + 2-Oxoglutarate <=> 2-Oxoadipate + L-Glutamate (R01939, EC 2.6.1.39). Catalysed by kynurenine/2-aminoadipate aminotransferase: AADAT (126005970).
Glycine <=> L-Serine. 5,10-Methylenetetrahydrofolate + Glycine + H2O <=> Tetrahydrofolate + L-Serine (R00945, EC 2.1.2.1). Catalysed by glycine hydroxymethyltransferase: SHMT1 (126013693), SHMT2 (126022226).
L-Serine <=> Hydroxypyruvate. L-Serine + Glyoxylate <=> Hydroxypyruvate + Glycine (R00588, EC 2.6.1.45). Catalysed by alanine-glyoxylate transaminase / serine-glyoxylate transaminase / serine-pyruvate transaminase: AGXT (126008947).
Hydroxypyruvate <=> D-Glycerate. D-Glycerate + NAD+ <=> Hydroxypyruvate + NADH + H+ (R01388, EC 1.1.1.81). Catalysed by glyoxylate/hydroxypyruvate reductase: GRHPR (126009377).
D-Glycerate <=> 2-Phospho-D-glycerate. D-Glycerate + ATP <=> 2-Phospho-D-glycerate + ADP (R08572, EC 2.7.1.165). Catalysed by glycerate 2-kinase: GLYCTK (126014425).
2-Phospho-D-glycerate <=> Phosphoenolpyruvate. 2-Phospho-D-glycerate <=> Phosphoenolpyruvate + H2O (R00658, EC 4.2.1.11). Catalysed by enolase 1/2/3: ENO2 (126006572), 126009263, ENO3 (126011225), ENO1 (126011539).
5-Carboxy-2-pentenoyl-CoA <=> (3S)-3-Hydroxyadipyl-CoA. 5-Carboxy-2-pentenoyl-CoA + H2O <=> (3S)-3-Hydroxyadipyl-CoA (R06942, EC 4.2.1.17). Catalysed by enoyl-CoA hydratase: ECHS1; enoyl-CoA hydratase / 3-hydroxyacyl-CoA dehydrogenase / 3,2-trans-enoyl-CoA isomerase: EHHADH; enoyl-CoA hydratase / long-chain 3-hydroxyacyl-CoA dehydrogenase: HADHA.
(3S)-3-Hydroxyadipyl-CoA <=> 3-Oxoadipyl-CoA. (3S)-3-Hydroxyadipyl-CoA + NAD+ <=> 3-Oxoadipyl-CoA + NADH + H+ (R06941, EC 1.1.1.35). Catalysed by 3-hydroxyacyl-CoA dehydrogenase: HADH; enoyl-CoA hydratase / 3-hydroxyacyl-CoA dehydrogenase / 3,2-trans-enoyl-CoA isomerase: EHHADH.
Oxaloacetate <=> L-Aspartate. L-Aspartate + 2-Oxoglutarate <=> Oxaloacetate + L-Glutamate (R00355, EC 2.6.1.1). Catalysed by aspartate aminotransferase, cytoplasmic: GOT1 (125994772), GOT1L1 (126007251); aspartate aminotransferase, mitochondrial: 126022095, GOT2 (126027151).
Pyruvate <=> L-Alanine. L-Alanine + 2-Oxoglutarate <=> Pyruvate + L-Glutamate (R00258, EC 2.6.1.2). Catalysed by alanine transaminase: GPT (125997432), GPT2 (126027257).
Acetate <=> Acetyl-CoA. ATP + Acetate + CoA <=> AMP + Diphosphate + Acetyl-CoA (R00235, EC 6.2.1.1). Catalysed by acetyl-CoA synthetase: ACSS1 (126013244), ACSS2 (126017503).
Formate + Tetrahydrofolate <=> 10-Formyltetrahydrofolate. Tetrahydrofolate + Formate + ATP <=> ADP + Orthophosphate + 10-Formyltetrahydrofolate (R00943, EC 6.3.4.3). Catalysed by methylenetetrahydrofolate dehydrogenase (NADP+) / methenyltetrahydrofolate cyclohydrolase / formyltetrahydrofolate synthetase: MTHFD1 (126003976).
10-Formyltetrahydrofolate <=> 5,10-Methenyltetrahydrofolate. 5,10-Methenyltetrahydrofolate + H2O <=> 10-Formyltetrahydrofolate + H+ (R01655, EC 3.5.4.9). Catalysed by methylenetetrahydrofolate dehydrogenase (NADP+) / methenyltetrahydrofolate cyclohydrolase / formyltetrahydrofolate synthetase: MTHFD1.
5,10-Methenyltetrahydrofolate <=> 5,10-Methylenetetrahydrofolate. 5,10-Methylenetetrahydrofolate + NADP+ <=> 5,10-Methenyltetrahydrofolate + NADPH (R01220, EC 1.5.1.5). Catalysed by methylenetetrahydrofolate dehydrogenase (NADP+) / methenyltetrahydrofolate cyclohydrolase / formyltetrahydrofolate synthetase: MTHFD1.
(2R)-3-Sulfolactate <=> 3-Sulfopyruvate. (2R)-3-Sulfolactate + NAD+ <=> 3-Sulfopyruvate + NADH + H+ (R07136, EC 1.1.1.37). Catalysed by malate dehydrogenase: 126011292, MDH1; malate dehydrogenase: MDH2.
3-Oxopropanoate <=> Acetyl-CoA. 3-Oxopropanoate + CoA + NAD+ <=> Acetyl-CoA + CO2 + NADH + H+ (R00705, EC 1.2.1.18, 1.2.1.27). Catalysed by malonate-semialdehyde dehydrogenase (acetylating) / methylmalonate-semialdehyde dehydrogenase: ALDH6A1 (126004012).
3-Oxopropanoate <=> Acetyl-CoA. 3-Oxopropanoate + CoA + NADP+ <=> Acetyl-CoA + CO2 + NADPH + H+ (R00706, EC 1.2.1.18). Catalysed by malonate-semialdehyde dehydrogenase (acetylating) / methylmalonate-semialdehyde dehydrogenase: ALDH6A1.
Glycerone <=> Glycerone phosphate. ATP + Glycerone <=> ADP + Glycerone phosphate (R01011, EC 2.7.1.29). Catalysed by triose/dihydroxyacetone kinase / FAD-AMP lyase (cyclizing): TKFC (126017922).
D-Fructose 6-phosphate <=> D-Fructose 1,6-bisphosphate. ATP + D-Fructose 6-phosphate <=> ADP + D-Fructose 1,6-bisphosphate (R00756, EC 2.7.1.11). Catalysed by 6-phosphofructokinase 1: PFKP (126013282), PFKM (126022330), PFKL (126025629).
(S)-Malate <=> Pyruvate + CO2. (S)-Malate + NADP+ <=> Pyruvate + CO2 + NADPH + H+ (R00216, EC 1.1.1.40). Catalysed by malate dehydrogenase (oxaloacetate-decarboxylating)(NADP+): ME1 (126007081).
Sulfate <=> Adenylyl sulfate. ATP + Sulfate <=> Diphosphate + Adenylyl sulfate (R00529, EC 2.7.7.4). Catalysed by 3'-phosphoadenosine 5'-phosphosulfate synthase: PAPSS2 (125995068), PAPSS1 (126027870).
Adenylyl sulfate <=> 3'-Phosphoadenylyl sulfate. ATP + Adenylyl sulfate <=> ADP + 3'-Phosphoadenylyl sulfate (R00509, EC 2.7.1.25). Catalysed by 3'-phosphoadenosine 5'-phosphosulfate synthase: PAPSS2, PAPSS1.
Acetaldehyde <=> Acetate. Acetaldehyde + NAD+ + H2O <=> Acetate + NADH + H+ (R00710, EC 1.2.1.3). Catalysed by aldehyde dehydrogenase (NAD+): ALDH3A2 (126013692), ALDH1B1 (126023505), ALDH16A1 (126027186), ALDH2 (126031066); aldehyde dehydrogenase family 9 member A1: ALDH9A1 (126013406); aldehyde dehydrogenase family 7 member A1: ALDH7A1 (126006426).
Acetaldehyde <=> Acetate. Acetaldehyde + NADP+ + H2O <=> Acetate + NADPH + H+ (R00711, EC 1.2.1.5). Catalysed by aldehyde dehydrogenase (NAD(P)+): ALDH3A1 (126013702), 126018797, ALDH3B1 (126019060).
Ethylene oxide <=> Ethylene glycol. Ethylene oxide + H2O <=> Ethylene glycol (R05842, EC 3.3.2.10). Catalysed by soluble epoxide hydrolase / lipid-phosphate phosphatase: EPHX2 (126006093).
Glycolate <=> Glyoxylate. Glycolate + NADP+ <=> Glyoxylate + NADPH + H+ (R00465, EC 1.1.1.79). Catalysed by glyoxylate/hydroxypyruvate reductase: GRHPR.
Glycolate <=> Glyoxylate. Glycolate + Oxygen <=> Glyoxylate + Hydrogen peroxide (R00475, EC 1.1.3.15). Catalysed by (S)-2-hydroxy-acid oxidase: HAO2 (125997543), HAO1 (126017388).
Succinate <=> Succinyl-CoA. ITP + Succinate + CoA <=> IDP + Orthophosphate + Succinyl-CoA (R00727, EC 6.2.1.4). Catalysed by succinyl-CoA synthetase alpha subunit: SUCLG1 (126024503); succinyl-CoA synthetase beta subunit: SUCLG2 (126014381), 126015699, SUCLA2 (126016232), 126033852.
Fumarate + Acetoacetate <=> 4-Fumarylacetoacetate. Acetoacetate + Fumarate <=> 4-Fumarylacetoacetate + H2O (R01364, EC 3.7.1.2). Catalysed by fumarylacetoacetase: FAH (126022696).
Pyruvate <=> Phosphoenolpyruvate. ATP + Pyruvate <=> ADP + Phosphoenolpyruvate (R00200, EC 2.7.1.40). Catalysed by pyruvate kinase: PKM (126015002).
Pyruvate <=> Acetyl-CoA. Pyruvate + CoA + NAD+ <=> Acetyl-CoA + CO2 + NADH + H+ (R00209, EC 1.2.1.104). Catalysed by pyruvate dehydrogenase E1 component subunit alpha: PDHA1 (125998734), 126001836, 126020023, PDHA2 (126032228); pyruvate dehydrogenase E1 component subunit beta: PDHB (126013218); dihydrolipoyl dehydrogenase: DLD (126022408); pyruvate dehydrogenase E2 component (dihydrolipoyllysine-residue acetyltransferase): DLAT (126016112).
Succinate semialdehyde <=> Succinate. Succinate semialdehyde + NAD+ + H2O <=> Succinate + NADH + H+ (R00713, EC 1.2.1.24). Catalysed by succinate-semialdehyde dehydrogenase: ALDH5A1 (125996172).
Oxaloacetate <=> Phosphoenolpyruvate. GTP + Oxaloacetate <=> GDP + Phosphoenolpyruvate + CO2 (R00431, EC 4.1.1.32). Catalysed by phosphoenolpyruvate carboxykinase (GTP): PCK2 (126001919), PCK1 (126013306).
Oxaloacetate <=> Phosphoenolpyruvate. ITP + Oxaloacetate <=> IDP + Phosphoenolpyruvate + CO2 (R00726, EC 4.1.1.32). Catalysed by phosphoenolpyruvate carboxykinase (GTP): PCK2, PCK1.
L-Glutamate <=> 2-Oxoglutarate. L-Glutamate + NAD+ + H2O <=> 2-Oxoglutarate + Ammonia + NADH + H+ (R00243, EC 1.4.1.3). Catalysed by glutamate dehydrogenase (NAD(P)+): GLUD1.
2-Oxoglutarate <=> Succinyl-CoA. 2-Oxoglutarate + CoA + NAD+ <=> Succinyl-CoA + CO2 + NADH + H+ (R08549, EC 1.2.1.105). Catalysed by 2-oxoglutarate dehydrogenase E1 component: OGDH (126031358), OGDHL (126033764); dihydrolipoyl dehydrogenase: DLD; 2-oxoglutarate dehydrogenase E2 component (dihydrolipoamide succinyltransferase): DLST (126004030).
L-Glutamate <=> 4-Aminobutanoate. L-Glutamate <=> 4-Aminobutanoate + CO2 (R00261, EC 4.1.1.15). Catalysed by glutamate decarboxylase: GAD1 (126009074), GAD2 (126014468).
4-Aminobutanoate <=> Succinate semialdehyde. 4-Aminobutanoate + 2-Oxoglutarate <=> Succinate semialdehyde + L-Glutamate (R01648, EC 2.6.1.19). Catalysed by 4-aminobutyrate aminotransferase / (S)-3-amino-2-methylpropionate transaminase: ABAT (126001248).
L-Glutamate <=> L-Glutamyl-tRNA(Glu). tRNA(Glu) + L-Glutamate + ATP <=> L-Glutamyl-tRNA(Glu) + Diphosphate + AMP (R05578, EC 6.1.1.17). Catalysed by glutamyl-tRNA synthetase: EARS2 (126030885); bifunctional glutamyl/prolyl-tRNA synthetase: EPRS1 (126003361).
5-Aminolevulinate <=> Porphobilinogen. 2 5-Aminolevulinate <=> Porphobilinogen + 2 H2O (R00036, EC 4.2.1.24). Catalysed by porphobilinogen synthase: ALAD (126024428).
Porphobilinogen <=> Hydroxymethylbilane. 4 Porphobilinogen + H2O <=> Hydroxymethylbilane + 4 Ammonia (R00084, EC 2.5.1.61). Catalysed by hydroxymethylbilane synthase: HMBS (126016173).
Hydroxymethylbilane <=> Uroporphyrinogen III. Hydroxymethylbilane <=> Uroporphyrinogen III + H2O (R03165, EC 4.2.1.75). Catalysed by uroporphyrinogen-III synthase: UROS (125994954).
Isocitrate <=> 2-Oxoglutarate. Isocitrate + NAD+ <=> 2-Oxoglutarate + CO2 + NADH + H+ (R00709, EC 1.1.1.41). Catalysed by isocitrate dehydrogenase (NAD+): IDH3G (125999443), IDH3B (126017380), IDH3A (126022755).
3-Phospho-D-glycerate <=> 3-Phosphonooxypyruvate. 3-Phospho-D-glycerate + NAD+ <=> 3-Phosphonooxypyruvate + NADH + H+ (R01513, EC 1.1.1.95). Catalysed by D-3-phosphoglycerate dehydrogenase / 2-oxoglutarate reductase: PHGDH (125997481).
D-Ribose 5-phosphate <=> 5-Phospho-alpha-D-ribose 1-diphosphate. ATP + D-Ribose 5-phosphate <=> AMP + 5-Phospho-alpha-D-ribose 1-diphosphate (R01049, EC 2.7.6.1). Catalysed by ribose-phosphate pyrophosphokinase: PRPS2 (125999113), PRPS1 (125999528), PRPS1L1 (126026002).
L-Pipecolate <=> (S)-2,3,4,5-Tetrahydropyridine-2-carboxylate. L-Pipecolate + Oxygen <=> (S)-2,3,4,5-Tetrahydropyridine-2-carboxylate + Hydrogen peroxide (R02204, EC 1.5.3.7). Catalysed by sarcosine oxidase / L-pipecolate oxidase: PIPOX (126008043).
L-2-Aminoadipate 6-semialdehyde <=> L-2-Aminoadipate. L-2-Aminoadipate 6-semialdehyde + NAD+ + H2O <=> L-2-Aminoadipate + NADH + H+ (R03102, EC 1.2.1.31). Catalysed by aldehyde dehydrogenase family 7 member A1: ALDH7A1.
L-2-Aminoadipate 6-semialdehyde <=> L-2-Aminoadipate. L-2-Aminoadipate 6-semialdehyde + NADP+ + H2O <=> L-2-Aminoadipate + NADPH + H+ (R03103, EC 1.2.1.31). Catalysed by aldehyde dehydrogenase family 7 member A1: ALDH7A1.
L-Serine <=> 5,10-Methylenetetrahydromethanopterin. L-Serine + 5,6,7,8-Tetrahydromethanopterin <=> 5,10-Methylenetetrahydromethanopterin + Glycine + H2O (R09099, EC 2.1.2.1). Catalysed by glycine hydroxymethyltransferase: SHMT1, SHMT2.
2-Phospho-D-glycerate <=> 3-Phospho-D-glycerate (R01518, EC 5.4.2.11). Catalysed by 2,3-bisphosphoglycerate-dependent phosphoglycerate mutase: PGAM1 (125994814), PGAM2 (126020421); bisphosphoglycerate/phosphoglycerate mutase: BPGM (126011675).
alpha-D-Glucose 6-phosphate <=> beta-D-Fructose 6-phosphate (R02740, EC 5.3.1.9). Catalysed by glucose-6-phosphate isomerase: GPI.
Homogentisate <=> 4-Maleylacetoacetate. Homogentisate + Oxygen <=> 4-Maleylacetoacetate (R02519, EC 1.13.11.5). Catalysed by homogentisate 1,2-dioxygenase: HGD (126026204).
4-Maleylacetoacetate <=> 4-Fumarylacetoacetate (R03181, EC 5.2.1.2). Catalysed by maleylacetoacetate isomerase: GSTZ1 (126004082).
3-Fumarylpyruvate <=> Fumarate + Pyruvate. 3-Fumarylpyruvate + H2O <=> Fumarate + Pyruvate (R01085, EC 3.7.1.5). Catalysed by acylpyruvate hydrolase: FAHD1 (126000914).
Gentisate aldehyde <=> 2,5-Dihydroxybenzoate. 2,5-Dihydroxybenzoate + Hydrogen peroxide <=> Gentisate aldehyde + Oxygen + H2O (R02657, EC 1.2.3.1). Catalysed by aldehyde oxidase: 126008678, 126008679, AOX1 (126009003).
S-(Hydroxymethyl)glutathione <=> S-Formylglutathione. S-(Hydroxymethyl)glutathione + NAD+ <=> S-Formylglutathione + NADH + H+ (R06983, EC 1.1.1.284). Catalysed by S-(hydroxymethyl)glutathione dehydrogenase / alcohol dehydrogenase: ADH5 (126025488), 126032540.
S-Formylglutathione <=> Formate. S-Formylglutathione + H2O <=> Formate + Glutathione (R00527, EC 3.1.2.12). Catalysed by S-formylglutathione hydrolase: ESD (126016261).
5-Methyltetrahydrofolate <=> 5,10-Methylenetetrahydrofolate. 5-Methyltetrahydrofolate + NADP+ <=> 5,10-Methylenetetrahydrofolate + NADPH + H+ (R01224, EC 1.5.1.53). Catalysed by methylenetetrahydrofolate reductase (NADPH): MTHFR (126011521).
D-Gluconic acid <=> 6-Phospho-D-gluconate. ATP + D-Gluconic acid <=> ADP + 6-Phospho-D-gluconate (R01737, EC 2.7.1.12). Catalysed by gluconokinase: IDNK (126004215), 126008880.
Xanthine <=> Urate. Xanthine + NAD+ + H2O <=> Urate + NADH + H+ (R02103, EC 1.17.1.4). Catalysed by xanthine dehydrogenase/oxidase: XDH (126023851).
Urate <=> 5-Hydroxyisourate. Urate + Oxygen + H2O <=> 5-Hydroxyisourate + Hydrogen peroxide (R02106, EC 1.7.3.3). Catalysed by urate oxidase: 126005944.
5-Hydroxyisourate <=> 5-Hydroxy-2-oxo-4-ureido-2,5-dihydro-1H-imidazole-5-carboxylate. 5-Hydroxyisourate + H2O <=> 5-Hydroxy-2-oxo-4-ureido-2,5-dihydro-1H-imidazole-5-carboxylate (R06601, EC 3.5.2.17). Catalysed by 5-hydroxyisourate hydrolase: 126027265.
Allantoate <=> (S)-Ureidoglycolate + Urea. Allantoate + H2O <=> (S)-Ureidoglycolate + Urea (R02422, EC 3.5.3.4). Catalysed by allantoicase: ALLC (126024254).
Ammonia <=> L-Glutamine. ATP + L-Glutamate + Ammonia <=> ADP + Orthophosphate + L-Glutamine (R00253, EC 6.3.1.2). Catalysed by glutamine synthetase: GLUL (126013439).
1,3,7-Trimethyluric acid <=> 3,6,8-Trimethylallantoin. 1,3,7-Trimethyluric acid + Oxygen + 2 H2O <=> 3,6,8-Trimethylallantoin + CO2 + Hydrogen peroxide (R07981, EC 1.7.3.3). Catalysed by urate oxidase: 126005944.
3'-Phosphoadenylyl sulfate <=> Adenylyl sulfate. 3'-Phosphoadenylyl sulfate + H2O <=> Adenylyl sulfate + Orthophosphate (R00508, EC 3.1.3.7). Catalysed by 3'(2'), 5'-bisphosphate nucleotidase: BPNT1 (126003352), 126006119; Golgi-resident PAP phosphatase: BPNT2 (126020449).
Sulfite <=> Sulfate. Sulfite + Oxygen + H2O <=> Sulfate + Hydrogen peroxide (R00533, EC 1.8.3.1). Catalysed by sulfite oxidase: SUOX (126022973).
Hydrogen sulfide <=> S-Sulfanylglutathione. Hydrogen sulfide + Glutathione + Quinone <=> S-Sulfanylglutathione + Hydroquinone (R11929, EC 1.8.5.8). Catalysed by eukaryotic sulfide quinone oxidoreductase: SQOR (126020895).
S-Sulfanylglutathione <=> Sulfite. S-Sulfanylglutathione + Oxygen + H2O <=> Glutathione + Sulfite (R08678, EC 1.13.11.18). Catalysed by sulfur dioxygenase: ETHE1 (126028255).
Methanethiol <=> Hydrogen sulfide. Methanethiol + Oxygen + H2O <=> Hydrogen sulfide + Formaldehyde + Hydrogen peroxide (R01851, EC 1.8.3.4). Catalysed by methanethiol oxidase: SELENBP1 (125997536).
Thiosulfate <=> Sulfite. Thiosulfate + Cyanide ion <=> Sulfite + Thiocyanate (R01931, EC 2.8.1.1). Catalysed by thiosulfate/3-mercaptopyruvate sulfurtransferase: MPST (126006292), TST (126006296).
Carbamoyl phosphate <=> Ammonia + CO2. 2 ATP + Ammonia + CO2 + H2O <=> 2 ADP + Orthophosphate + Carbamoyl phosphate (R00149, EC 6.3.4.16). Catalysed by carbamoyl-phosphate synthase (ammonia): CPS1 (126023186).
D-Glucose 1-phosphate <=> UDP-glucose. UTP + D-Glucose 1-phosphate <=> Diphosphate + UDP-glucose (R00289, EC 2.7.7.9). Catalysed by UTP--glucose-1-phosphate uridylyltransferase: UGP2 (126024135).
UDP-glucose <=> UDP-glucuronate. UDP-glucose + H2O + 2 NAD+ <=> UDP-glucuronate + 2 NADH + 2 H+ (R00286, EC 1.1.1.22). Catalysed by UDPglucose 6-dehydrogenase: UGDH (126032522).
O-Phospho-L-serine <=> L-Serine. O-Phospho-L-serine + H2O <=> L-Serine + Orthophosphate (R00582, EC 3.1.3.3). Catalysed by phosphoserine phosphatase: PSPH (126031268).
Ethanol <=> Acetaldehyde. Ethanol + NADP+ <=> Acetaldehyde + NADPH + H+ (R00746, EC 1.1.1.2). Catalysed by alcohol dehydrogenase (NADP+): AKR1A1 (126011209).
Ethanol <=> Acetaldehyde. Ethanol + NAD+ <=> Acetaldehyde + NADH + H+ (R00754, EC 1.1.1.1). Catalysed by S-(hydroxymethyl)glutathione dehydrogenase / alcohol dehydrogenase: ADH5, 126032540.
D-Fructose <=> D-Fructose 1-phosphate. ATP + D-Fructose <=> ADP + D-Fructose 1-phosphate (R00866, EC 2.7.1.3). Catalysed by ketohexokinase: KHK (126023832).
D-Fructose 1-phosphate <=> Glycerone phosphate. D-Fructose 1-phosphate <=> Glycerone phosphate + D-Glyceraldehyde (R02568, EC 4.1.2.13). Catalysed by fructose-bisphosphate aldolase, class I: ALDOB, ALDOC, ALDOA.
alpha-D-Glucose <=> beta-D-Glucose (R01602, EC 5.1.3.3). Catalysed by aldose 1-epimerase: GALM (126023880).
D-Glucono-1,5-lactone <=> D-Gluconic acid. D-Glucono-1,5-lactone + H2O <=> D-Gluconic acid (R01519, EC 3.1.1.17). Catalysed by gluconolactonase: RGN (125999251), 126001805.
beta-D-Glucose <=> beta-D-Glucose 6-phosphate. ATP + beta-D-Glucose <=> ADP + beta-D-Glucose 6-phosphate (R01600, EC 2.7.1.1, 2.7.1.2). Catalysed by hexokinase: HKDC1 (125994999), HK3 (126011928), HK2 (126024783), HK1 (126033517); glucokinase: GCK (126031378).
beta-D-Glucose <=> beta-D-Glucose 6-phosphate. beta-D-Glucose + ADP <=> beta-D-Glucose 6-phosphate + AMP (R09086, EC 2.7.1.147). Catalysed by ADP-dependent glucokinase: ADPGK (126015161).
alpha-D-Glucose <=> alpha-D-Glucose 6-phosphate. ATP + alpha-D-Glucose <=> ADP + alpha-D-Glucose 6-phosphate (R01786, EC 2.7.1.1, 2.7.1.2). Catalysed by hexokinase: HKDC1, HK3, HK2, HK1; glucokinase: GCK.
alpha-D-Glucose <=> alpha-D-Glucose 6-phosphate. alpha-D-Glucose + ADP <=> alpha-D-Glucose 6-phosphate + AMP (R09085, EC 2.7.1.147). Catalysed by ADP-dependent glucokinase: ADPGK.
D-Glucose 1-phosphate <=> alpha-D-Glucose 6-phosphate (R00959, EC 5.4.2.2). Catalysed by phosphoglucomutase: PGM1 (126010804); phosphoglucomutase / phosphopentomutase: PGM2 (126032447).
Butanoyl-CoA <=> Crotonoyl-CoA. Butanoyl-CoA + FAD <=> FADH2 + Crotonoyl-CoA (R01175, EC 1.3.8.1). Catalysed by butyryl-CoA dehydrogenase: ACADS (126000621).
Benzoyl phosphate <=> Benzoate. Benzoyl phosphate + H2O <=> Benzoate + Orthophosphate (R01421, EC 3.6.1.7). Catalysed by acylphosphatase: ACYP1 (126004099), ACYP2 (126024399).
Pyridoxal <=> 4-Pyridoxate. Pyridoxal + Oxygen + H2O <=> 4-Pyridoxate + Hydrogen peroxide (R01709, EC 1.2.3.1). Catalysed by aldehyde oxidase: 126008678, 126008679, AOX1.
Pyridoxamine <=> Pyridoxal. Pyridoxamine + H2O + Oxygen <=> Pyridoxal + Ammonia + Hydrogen peroxide (R01710, EC 1.4.3.5). Catalysed by pyridoxamine 5'-phosphate oxidase: PNPO (126018918).
Pyridoxine <=> Pyridoxal. Pyridoxine + Oxygen <=> Pyridoxal + Hydrogen peroxide (R01711, EC 1.4.3.5). Catalysed by pyridoxamine 5'-phosphate oxidase: PNPO.
(S)-Lactate <=> Pyruvate. (S)-Lactate + NAD+ <=> Pyruvate + NADH + H+ (R00703, EC 1.1.1.27). Catalysed by L-lactate dehydrogenase: 125996450, 126007406, LDHA (126018942), 126018958, LDHB (126022808).
epsilon-Caprolactone <=> 6-Hydroxyhexanoic acid. epsilon-Caprolactone + H2O <=> 6-Hydroxyhexanoic acid (R03751, EC 3.1.1.17). Catalysed by gluconolactonase: RGN, 126001805.
6-Hydroxyhexanoic acid <=> Adipate semialdehyde. 6-Hydroxyhexanoic acid + NADP+ <=> Adipate semialdehyde + NADPH + H+ (R05231, EC 1.1.1.2). Catalysed by alcohol dehydrogenase (NADP+): AKR1A1.
3-Hydroxy-3-(4-methylpent-3-en-1-yl)glutaryl-CoA <=> 7-Methyl-3-oxo-6-octenoyl-CoA. 3-Hydroxy-3-(4-methylpent-3-en-1-yl)glutaryl-CoA <=> 7-Methyl-3-oxo-6-octenoyl-CoA + Acetate (R08090, EC 4.1.3.4). Catalysed by hydroxymethylglutaryl-CoA lyase: HMGCL (126011208).
3-Hydroxy-5-methylhex-4-enoyl-CoA <=> 5-Methyl-3-oxo-4-hexenoyl-CoA. 3-Hydroxy-5-methylhex-4-enoyl-CoA + NAD+ <=> 5-Methyl-3-oxo-4-hexenoyl-CoA + NADH + H+ (R08094, EC 1.1.1.35). Catalysed by 3-hydroxyacyl-CoA dehydrogenase: HADH.
O-Phospho-L-serine <=> 3-Phosphonooxypyruvate. O-Phospho-L-serine + 2-Oxoglutarate <=> 3-Phosphonooxypyruvate + L-Glutamate (R04173, EC 2.6.1.52). Catalysed by phosphoserine aminotransferase: PSAT1 (126003510).
Protoanemonin <=> cis-Acetylacrylate. Protoanemonin + H2O <=> cis-Acetylacrylate (R05510, EC 3.1.1.45). Catalysed by carboxymethylenebutenolidase: CMBL (126000808).
cis-4-Carboxymethylenebut-2-en-4-olide <=> 2-Maleylacetate. cis-4-Carboxymethylenebut-2-en-4-olide + H2O <=> 2-Maleylacetate (R03893, EC 3.1.1.45). Catalysed by carboxymethylenebutenolidase: CMBL.
Chloroacetaldehyde <=> Chloroacetic acid. Chloroacetaldehyde + NAD+ + H2O <=> Chloroacetic acid + NADH + H+ (R05286, EC 1.2.1.3). Catalysed by aldehyde dehydrogenase (NAD+): ALDH3A2, ALDH1B1, ALDH16A1, ALDH2.
trans-3-Chloro-2-propene-1-ol <=> trans-3-Chloroallyl aldehyde. trans-3-Chloro-2-propene-1-ol + NAD+ <=> trans-3-Chloroallyl aldehyde + NADH + H+ (R05233, EC 1.1.1.1). Catalysed by S-(hydroxymethyl)glutathione dehydrogenase / alcohol dehydrogenase: ADH5, 126032540.
trans-3-Chloroallyl aldehyde <=> trans-3-Chloroacrylic acid. trans-3-Chloroallyl aldehyde + H2O <=> trans-3-Chloroacrylic acid + 2 H+ (R05237, EC 1.2.1.3). Catalysed by aldehyde dehydrogenase (NAD+): ALDH3A2, ALDH1B1, ALDH16A1, ALDH2.
cis-3-Chloro-2-propene-1-ol <=> cis-3-Chloroallyl aldehyde. cis-3-Chloro-2-propene-1-ol + NAD+ <=> cis-3-Chloroallyl aldehyde + NADH + H+ (R05234, EC 1.1.1.1). Catalysed by S-(hydroxymethyl)glutathione dehydrogenase / alcohol dehydrogenase: ADH5, 126032540.
cis-3-Chloroallyl aldehyde <=> cis-3-Chloroacrylic acid. cis-3-Chloroallyl aldehyde + H2O <=> cis-3-Chloroacrylic acid + 2 H+ (R05238, EC 1.2.1.3). Catalysed by aldehyde dehydrogenase (NAD+): ALDH3A2, ALDH1B1, ALDH16A1, ALDH2.
Phenylacetaldehyde <=> Phenylacetic acid. Phenylacetaldehyde + NAD+ + H2O <=> Phenylacetic acid + NADH + H+ (R02536, EC 1.2.1.5). Catalysed by aldehyde dehydrogenase (NAD(P)+): ALDH3A1, 126018797, ALDH3B1.
Phenylacetaldehyde <=> Phenylacetic acid. Phenylacetaldehyde + NADP+ + H2O <=> Phenylacetic acid + NADPH + H+ (R02537, EC 1.2.1.5). Catalysed by aldehyde dehydrogenase (NAD(P)+): ALDH3A1, 126018797, ALDH3B1.
cis-2-Chloro-4-carboxymethylenebut-2-en-1,4-olide <=> 2-Chloromaleylacetate. cis-2-Chloro-4-carboxymethylenebut-2-en-1,4-olide + H2O <=> 2-Chloromaleylacetate (R05511, EC 3.1.1.45). Catalysed by carboxymethylenebutenolidase: CMBL.
trans-4-Carboxymethylenebut-2-en-4-olide <=> 2-Maleylacetate. trans-4-Carboxymethylenebut-2-en-4-olide + H2O <=> 2-Maleylacetate (R06838, EC 3.1.1.45). Catalysed by carboxymethylenebutenolidase: CMBL.
2,5-Dichloro-carboxymethylenebut-2-en-4-olide <=> 2,5-Dichloro-4-oxohex-2-enedioate. 2,5-Dichloro-carboxymethylenebut-2-en-4-olide + H2O <=> 2,5-Dichloro-4-oxohex-2-enedioate (R06835, EC 3.1.1.45). Catalysed by carboxymethylenebutenolidase: CMBL.
1-Hydroxymethylnaphthalene <=> 1-Naphthaldehyde. 1-Hydroxymethylnaphthalene + NAD+ <=> 1-Naphthaldehyde + NADH + H+ (R06917, EC 1.1.1.1). Catalysed by S-(hydroxymethyl)glutathione dehydrogenase / alcohol dehydrogenase: ADH5, 126032540.
(2-Naphthyl)methanol <=> 2-Naphthaldehyde. (2-Naphthyl)methanol + NAD+ <=> 2-Naphthaldehyde + NADH + H+ (R06927, EC 1.1.1.1). Catalysed by S-(hydroxymethyl)glutathione dehydrogenase / alcohol dehydrogenase: ADH5, 126032540.
5-Fluoromuconolactone <=> 2-Maleylacetate. 5-Fluoromuconolactone + H2O <=> 2-Maleylacetate + Hydrofluoric acid (R08120, EC 3.1.1.45). Catalysed by carboxymethylenebutenolidase: CMBL.
4-Fluoromuconolactone <=> 2-Maleylacetate. 4-Fluoromuconolactone + H2O <=> 2-Maleylacetate + Hydrofluoric acid (R08121, EC 3.1.1.45). Catalysed by carboxymethylenebutenolidase: CMBL.
2,3,5-Trichlorodienelactone <=> 2,3,5-Trichloromaleylacetate. 2,3,5-Trichlorodienelactone + H2O <=> 2,3,5-Trichloromaleylacetate (R09136, EC 3.1.1.45). Catalysed by carboxymethylenebutenolidase: CMBL.
3-Chloro-2-methyldienelactone <=> 3-Chloro-2-methylmaleylacetate. 3-Chloro-2-methyldienelactone + H2O <=> 3-Chloro-2-methylmaleylacetate (R09220, EC 3.1.1.45). Catalysed by carboxymethylenebutenolidase: CMBL.
2-Chloro-5-methyl-cis-dienelactone <=> 2-Chloro-5-methylmaleylacetate. 2-Chloro-5-methyl-cis-dienelactone + H2O <=> 2-Chloro-5-methylmaleylacetate (R09222, EC 3.1.1.45). Catalysed by carboxymethylenebutenolidase: CMBL.

Other genes on the map:
AMACR (126000077): alpha-methylacyl-CoA racemase [K01796; EC 5.1.99.4]
PDHX (126017926): dihydrolipoamide dehydrogenase-binding protein of pyruvate dehydrogenase complex [K13997]

Modules complete in this genome:
Pentose phosphate pathway (Pentose phosphate cycle) (M00004)
Pentose phosphate pathway, oxidative phase, glucose-6P => ribulose-5P (M00006)
Pentose phosphate pathway, non-oxidative phase, fructose-6P => ribose-5P (M00007)
